(aminomethyl)phosphonate degradation in an organism or community that the file does not name
Subsystem of MacPyrAA_SEED_model (natJimenez/eukaryo_methods), a genome-scale metabolic model of an organism or community that the file does not name. It holds 5 reactions and 9 genes.
The model file names no subsystems; reactions are grouped by the subsystem or pathway that their identifiers have in BiGG, VMH, KEGG or MetaCyc, so a group may be only a fragment of its pathway.

- H2O + PPi ⇌ 2 Phosphate + H+ in the cytosol_0. diphosphate phosphohydrolase (EC 3.6.1.1), encoded by (9461719.fgenesh2_kg.7__5767__TRINITY_DN3447_c0_g1_i7 or 9490956.fgenesh2_kg.9__7059__TRINITY_DN11357_c0_g1_i12 or 9805793.estExt_fgenesh2_pm.C_30038) or (8863253.g536.t1 or 1213922.estExt_Genewise1Plus.C_3_t40285 or 9336272.fgenesh2_pg.11__349 or 9818978.estExt_fgenesh2_pg.C_13_t20045 or 9735478.fgenesh2_kg.33__3547__TRINITY_DN4664_c0_g1_i2 or 9811179.estExt_fgenesh2_pm.C_330136).
- H2O + PPi ⇌ 2 Phosphate + H+ in the stroma_0. diphosphate phosphohydrolase d0 (EC 3.6.1.1), encoded by 9461719.fgenesh2_kg.7__5767__TRINITY_DN3447_c0_g1_i7 or 9490956.fgenesh2_kg.9__7059__TRINITY_DN11357_c0_g1_i12 or 9805793.estExt_fgenesh2_pm.C_30038.
- H2O + PPi ⇌ 2 Phosphate + H+ in the Golgi_0. diphosphate phosphohydrolase g0 (EC 3.6.1.1), encoded by 1213922.estExt_Genewise1Plus.C_3_t40285 or 8863253.g536.t1 or 9735478.fgenesh2_kg.33__3547__TRINITY_DN4664_c0_g1_i2 or 9818978.estExt_fgenesh2_pg.C_13_t20045 or 9811179.estExt_fgenesh2_pm.C_330136 or 9336272.fgenesh2_pg.11__349.
- H2O + PPi ⇌ 2 Phosphate + H+ in the vacuole_0. diphosphate phosphohydrolase v0 (EC 3.6.1.1), encoded by 9811179.estExt_fgenesh2_pm.C_330136 or 9818978.estExt_fgenesh2_pg.C_13_t20045 or 9735478.fgenesh2_kg.33__3547__TRINITY_DN4664_c0_g1_i2 or 9336272.fgenesh2_pg.11__349 or 8863253.g536.t1 or 1213922.estExt_Genewise1Plus.C_3_t40285.
- H2O + PPi ⇌ 2 Phosphate + H+ in the cell_Wall_0. diphosphate phosphohydrolase w0 (EC 3.6.1.1), encoded by 9735478.fgenesh2_kg.33__3547__TRINITY_DN4664_c0_g1_i2 or 9818978.estExt_fgenesh2_pg.C_13_t20045 or 9811179.estExt_fgenesh2_pm.C_330136 or 9336272.fgenesh2_pg.11__349 or 1213922.estExt_Genewise1Plus.C_3_t40285 or 8863253.g536.t1.